Pathway: Tryptophan metabolism - Sphingopyxis sp. PAMC25046
KEGG pathway sphx00380
Organism: Sphingopyxis sp. PAMC25046 (Prokaryotes > Bacteria > Alphaproteobacteria > Sphingopyxis)
Genes are placed on KEGG's reference pathway by orthology. The organism may not use every step.
Only part of this genome's gene assignments is listed here.
Class: Metabolism > Amino acid metabolism

Reactions
- L-Tryptophan => L-Formylkynurenine. L-Tryptophan + Oxygen <=> L-Formylkynurenine (R00678, EC 1.13.11.11). Catalysed by tryptophan 2,3-dioxygenase: E5675_13135.
- L-Formylkynurenine => L-Kynurenine. L-Formylkynurenine + H2O <=> Formate + L-Kynurenine (R01959, EC 3.5.1.9). Catalysed by arylformamidase: kynB (E5675_13130).
- 3-Hydroxy-L-kynurenine => 3-Hydroxyanthranilate. 3-Hydroxy-L-kynurenine + H2O <=> 3-Hydroxyanthranilate + L-Alanine (R02668, EC 3.7.1.3). Catalysed by kynureninase: kynU (E5675_13125).
- 3-Hydroxyanthranilate => Cinnavalininate. 2 3-Hydroxyanthranilate + 4 Oxygen <=> Cinnavalininate + 2 Superoxide + 2 Hydrogen peroxide + 2 H+ (R02670, EC 1.11.1.21, 1.11.1.6). Catalysed by catalase: E5675_08410, E5675_15735; catalase-peroxidase: katG (E5675_05285).
- Indole-3-acetaldehyde => Indole-3-acetate. Indole-3-acetaldehyde + NAD+ + H2O <=> Indole-3-acetate + NADH + H+ (R02678, EC 1.2.1.3). Catalysed by aldehyde dehydrogenase (NAD+): E5675_02940.
- (Indol-3-yl)acetamide => Indole-3-acetate. (Indol-3-yl)acetamide + H2O <=> Indole-3-acetate + Ammonia (R03096, EC 3.5.1.4). Catalysed by amidase: E5675_00295.
- 3-Indoleacetonitrile => Indole-3-acetate. 3-Indoleacetonitrile + 2 H2O <=> Indole-3-acetate + Ammonia (R03093, EC 3.5.5.1). Catalysed by nitrilase: E5675_13120.
- L-Formylkynurenine => Formylanthranilate. L-Formylkynurenine + H2O <=> Formylanthranilate + L-Alanine (R03936, EC 3.7.1.3). Catalysed by kynureninase: kynU.
- Formylanthranilate => Anthranilate. Formylanthranilate + H2O <=> Formate + Anthranilate (R00988, EC 3.5.1.9). Catalysed by arylformamidase: kynB.
- L-Kynurenine => Anthranilate. L-Kynurenine + H2O <=> Anthranilate + L-Alanine (R00987, EC 3.7.1.3). Catalysed by kynureninase: kynU.
- 2-Oxoadipate => Glutaryl-CoA. 2-Oxoadipate + CoA + NAD+ <=> Glutaryl-CoA + CO2 + NADH + H+ (R01933, EC 1.2.1.-). Catalysed by dihydrolipoyl dehydrogenase: lpdA (E5675_10895), lpdA (E5675_17330); 2-oxoglutarate dehydrogenase E2 component (dihydrolipoamide succinyltransferase): odhB (E5675_17335).
- Glutaryl-CoA => Crotonoyl-CoA. Glutaryl-CoA + Electron-transferring flavoprotein <=> Crotonoyl-CoA + Reduced electron-transferring flavoprotein + CO2 (R02488, EC 1.3.8.6). Catalysed by glutaryl-CoA dehydrogenase: E5675_18075, E5675_21120.
- Crotonoyl-CoA => (S)-3-Hydroxybutanoyl-CoA. (S)-3-Hydroxybutanoyl-CoA <=> Crotonoyl-CoA + H2O (R03026, EC 4.2.1.17). Catalysed by enoyl-CoA hydratase: E5675_00780.
- Acetoacetyl-CoA => Acetyl-CoA. 2 Acetyl-CoA <=> CoA + Acetoacetyl-CoA (R00238, EC 2.3.1.16, 2.3.1.9). Catalysed by acetyl-CoA C-acetyltransferase: E5675_00375, E5675_04310, E5675_06855, E5675_06860, E5675_09265, E5675_10855, E5675_17555, E5675_18655.
- 5-Hydroxy-N-formylkynurenine => 5-Hydroxykynurenine. 5-Hydroxy-N-formylkynurenine + H2O <=> 5-Hydroxykynurenine + Formate (R04911, EC 3.5.1.9). Catalysed by arylformamidase: kynB.
- 5-Hydroxyindoleacetaldehyde => 5-Hydroxyindoleacetate. 5-Hydroxyindoleacetaldehyde + NAD+ + H2O <=> 5-Hydroxyindoleacetate + H+ + NADH (R04903, EC 1.2.1.3). Catalysed by aldehyde dehydrogenase (NAD+): E5675_02940.
